A KEGG organism pathway
Organism: Saccharolobus solfataricus 98/2 (Prokaryotes > Archaea > Thermoproteota > Saccharolobus)
Derived from the reference map by orthology, which does not show that the pathway is active here.

Reaction sequence 1 (genes listed for only part of it)
1) Acetyl-CoA + Oxaloacetate <=> Citrate. Citrate + CoA <=> Acetyl-CoA + H2O + Oxaloacetate (R00351, EC 2.3.3.1). Catalysed by citrate synthase: Ssol_0398.
2) Citrate <=> Isocitrate. Citrate <=> cis-Aconitate + H2O (R01325, EC 4.2.1.3). Catalysed by aconitate hydratase: Ssol_2068. Then: Isocitrate <=> cis-Aconitate + H2O (R01900, EC 4.2.1.3). Catalysed by aconitate hydratase: Ssol_2068. Alternatively: Citrate <=> Isocitrate (R01324, EC 4.2.1.3). Catalysed by aconitate hydratase: Ssol_2068.
3) Isocitrate => 2-Oxoglutarate. Isocitrate + NADP+ <=> Oxalosuccinate + NADPH + H+ (R01899, EC 1.1.1.42). Catalysed by isocitrate dehydrogenase: Ssol_0001. Then: Oxalosuccinate <=> 2-Oxoglutarate + CO2 (R00268, EC 1.1.1.42). Catalysed by isocitrate dehydrogenase: Ssol_0001. Alternatively: Isocitrate + NADP+ <=> 2-Oxoglutarate + CO2 + NADPH + H+ (R00267, EC 1.1.1.42). Catalysed by isocitrate dehydrogenase: Ssol_0001.
4) 2-Oxoglutarate + Enzyme N6-(lipoyl)lysine => [Dihydrolipoyllysine-residue succinyltransferase] S-succinyldihydrolipoyllysine. Reaction R00621 then R03316 or R01700. No gene is listed for this step.
5) [Dihydrolipoyllysine-residue succinyltransferase] S-succinyldihydrolipoyllysine <=> Succinyl-CoA + Enzyme N6-(dihydrolipoyl)lysine. Reaction R02570. No gene is listed for this step.
6) Enzyme N6-(dihydrolipoyl)lysine <=> Enzyme N6-(lipoyl)lysine. Enzyme N6-(dihydrolipoyl)lysine + NAD+ <=> Enzyme N6-(lipoyl)lysine + NADH + H+ (R07618, EC 1.8.1.4). Catalysed by dihydrolipoyl dehydrogenase: Ssol_0370, Ssol_2095, Ssol_2362, Ssol_2394.
- Alternative to steps 4-5: 2-Oxoglutarate <=> Succinyl-CoA. 2 Reduced ferredoxin + Succinyl-CoA + CO2 + 2 H+ <=> 2 Oxidized ferredoxin + 2-Oxoglutarate + CoA (R01197, EC 1.2.7.11, 1.2.7.3). Catalysed by 2-oxoglutarate/2-oxoacid ferredoxin oxidoreductase subunit alpha: Ssol_0633; 2-oxoglutarate/2-oxoacid ferredoxin oxidoreductase subunit beta: Ssol_0634.
7) Succinyl-CoA <=> Succinate. ATP + Succinate + CoA <=> ADP + Orthophosphate + Succinyl-CoA (R00405, EC 6.2.1.5). Catalysed by succinyl-CoA synthetase alpha subunit: Ssol_0294; succinyl-CoA synthetase beta subunit: Ssol_0293.
8) Succinate <=> Fumarate. Quinone + Succinate <=> Hydroquinone + Fumarate (R02164, EC 1.3.5.1). Catalysed by succinate dehydrogenase flavoprotein subunit: Ssol_0170; succinate dehydrogenase iron-sulfur subunit: Ssol_0171; succinate dehydrogenase cytochrome b subunit: Ssol_0172; succinate dehydrogenase subunit D: Ssol_0173.
9) Fumarate <=> (S)-Malate. (S)-Malate <=> Fumarate + H2O (R01082, EC 4.2.1.2). Catalysed by fumarate hydratase, class II: Ssol_2053.
10) (S)-Malate <=> Oxaloacetate. (S)-Malate + NAD+ <=> Oxaloacetate + NADH + H+ (R00342, EC 1.1.1.37). Catalysed by malate dehydrogenase: Ssol_0394.

Reaction sequence 2 (genes listed for only part of it)
1) Pyruvate + Thiamin diphosphate => 2-(alpha-Hydroxyethyl)thiamine diphosphate. Reaction R00014. No gene is listed for this step.
2) 2-(alpha-Hydroxyethyl)thiamine diphosphate + Enzyme N6-(lipoyl)lysine => [Dihydrolipoyllysine-residue acetyltransferase] S-acetyldihydrolipoyllysine + Thiamin diphosphate. Reaction R03270. No gene is listed for this step.
3) [Dihydrolipoyllysine-residue acetyltransferase] S-acetyldihydrolipoyllysine <=> Acetyl-CoA + Enzyme N6-(dihydrolipoyl)lysine. Acetyl-CoA + Enzyme N6-(dihydrolipoyl)lysine <=> CoA + [Dihydrolipoyllysine-residue acetyltransferase] S-acetyldihydrolipoyllysine (R02569, EC 2.3.1.12). Catalysed by pyruvate dehydrogenase E2 component (dihydrolipoyllysine-residue acetyltransferase): Ssol_2366.
- Alternative to steps 1-3: Pyruvate => Acetyl-CoA. Pyruvate + CoA + NAD+ <=> Acetyl-CoA + CO2 + NADH + H+ (R00209, EC 1.2.1.104). Catalysed by dihydrolipoyl dehydrogenase: Ssol_0370, Ssol_2095, Ssol_2362, Ssol_2394; pyruvate dehydrogenase E2 component (dihydrolipoyllysine-residue acetyltransferase): Ssol_2366. Alternatively: 2 Reduced ferredoxin + Acetyl-CoA + CO2 + 2 H+ <=> 2 Oxidized ferredoxin + Pyruvate + CoA (R01196, EC 1.2.7.1, 1.2.7.11). Catalysed by pyruvate ferredoxin oxidoreductase alpha subunit: Ssol_0569, Ssol_2858; pyruvate ferredoxin oxidoreductase beta subunit: Ssol_0568, Ssol_2170, Ssol_2859; pyruvate ferredoxin oxidoreductase delta subunit: Ssol_0570, Ssol_2172, Ssol_2857; pyruvate ferredoxin oxidoreductase gamma subunit: Ssol_0571, Ssol_2173; 2-oxoglutarate/2-oxoacid ferredoxin oxidoreductase subunit alpha: Ssol_0633; 2-oxoglutarate/2-oxoacid ferredoxin oxidoreductase subunit beta: Ssol_0634.
4) Enzyme N6-(dihydrolipoyl)lysine <=> Enzyme N6-(lipoyl)lysine. Reaction R07618 (Ssol_0370, Ssol_2095, Ssol_2362, Ssol_2394), as in step 6 of reaction sequence 1.

Further reactions
- Oxaloacetate => Phosphoenolpyruvate. GTP + Oxaloacetate <=> GDP + Phosphoenolpyruvate + CO2 (R00431, EC 4.1.1.32). Catalysed by phosphoenolpyruvate carboxykinase (GTP): Ssol_0343.
- Oxaloacetate => Phosphoenolpyruvate. ITP + Oxaloacetate <=> IDP + Phosphoenolpyruvate + CO2 (R00726, EC 4.1.1.32). Catalysed by phosphoenolpyruvate carboxykinase (GTP): Ssol_0343.

Compounds on the reference map, across all species
Pyruvate; Acetyl-CoA; 2-Oxoglutarate; Oxaloacetate; Succinate; Thiamin diphosphate; Phosphoenolpyruvate; Succinyl-CoA; Fumarate; (S)-Malate; Citrate; Isocitrate; cis-Aconitate; 2-(alpha-Hydroxyethyl)thiamine diphosphate; Oxalosuccinate; 3-Carboxy-1-hydroxypropyl-ThPP; Enzyme N6-(lipoyl)lysine; Enzyme N6-(dihydrolipoyl)lysine; [Dihydrolipoyllysine-residue succinyltransferase] S-succinyldihydrolipoyllysine; [Dihydrolipoyllysine-residue acetyltransferase] S-acetyldihydrolipoyllysine

This pathway is Citrate cycle (TCA cycle) - Saccharolobus solfataricus 98/2.
KEGG pathway sol00020
Class: Metabolism > Carbohydrate metabolism

The citrate cycle (TCA cycle, Krebs cycle) is an important aerobic pathway for the final steps of the oxidation of carbohydrates and fatty acids. The cycle starts with acetyl-CoA, the activated form of acetate, derived from glycolysis and pyruvate oxidation for carbohydrates and from beta oxidation of fatty acids. The two-carbon acetyl group in acetyl-CoA is transferred to the four-carbon compound of oxaloacetate to form the six-carbon compound of citrate. In a series of reactions two carbons in citrate are oxidized to CO2 and the reaction pathway supplies NADH for use in the oxidative phosphorylation and other metabolic processes. The pathway also supplies important precursor metabolites including 2-oxoglutarate. At the end of the cycle the remaining four-carbon part is transformed back to oxaloacetate. According to the genome sequence data, many organisms seem to lack genes for the full cycle, but contain genes for specific segments.

Modules complete in this genome
- Citrate cycle, first carbon oxidation, oxaloacetate => 2-oxoglutarate (M00010)
- Citrate cycle, second carbon oxidation, 2-oxoglutarate => oxaloacetate (M00011)
- Gluconeogenesis, oxaloacetate => fructose-6P (M00003)
- Citrate cycle (TCA cycle, Krebs cycle) (M00009)
- Pyruvate oxidation, pyruvate => acetyl-CoA (M00307)

Related pathways
- Glycolysis / Gluconeogenesis; Ascorbate and aldarate metabolism; Fatty acid biosynthesis; Fatty acid degradation; Oxidative phosphorylation; Arginine biosynthesis; Alanine, aspartate and glutamate metabolism; Valine, leucine and isoleucine degradation; Tyrosine metabolism; D-Amino acid metabolism; Glyoxylate and dicarboxylate metabolism
